Purine and Pyrimidine Biosynthesis in an organism or community that the file does not name
Subsystem of E_coli_ED1a (behzadk/ParaGEM), a genome-scale metabolic model of an organism or community that the file does not name. It holds 24 reactions and 23 genes.
The model file names no subsystems; reactions are grouped by the subsystem or pathway that their identifiers have in BiGG, VMH, KEGG or MetaCyc, so a group may be only a fragment of its pathway.

reaction | equation | compartment | EC | gene rule | PMID
AIRC3: Phosphoribosylaminoimidazole carboxylase (mutase rxn) | 5-amino-1-(5-phospho-D-ribosyl)imidazole-4-carboxylate ⇌ 5-phosphoribosyl-5-carboxyaminoimidazole | cytosol | 5.4.99.18 | CAR06751_1 | -
ASPCT: Aspartate carbamoyltransferase | L-Aspartate + Carbamoyl phosphate → N-Carbamoyl-L-aspartate + H+ + Phosphate | cytosol | 2.1.3.2 | CAR11199_2 or (CAR11054_1 and CAR11199_2) | -
DHORTS: Dihydroorotase | (S)-Dihydroorotate + H2O ⇌ N-Carbamoyl-L-aspartate + H+ | cytosol | 3.5.2.3 | CAR07407_1 | -
CTPS2: CTP synthase (glutamine) | ATP + L-Glutamine + H2O + UTP → ADP + CTP + L-Glutamate + 2 H+ + Phosphate | cytosol | 6.3.4.2 | CAR09393_2 | -
DHORD2: Dihydoorotic acid dehydrogenase (quinone8) | (S)-Dihydroorotate + Ubiquinone-8 → Orotate + Ubiquinol-8 | cytosol | - | CAR07170_1 | -
ORPT: Orotate phosphoribosyltransferase | Orotidine 5'-phosphate + Diphosphate ⇌ Orotate + 5-Phospho-alpha-D-ribose 1-diphosphate | cytosol | 2.4.2.10 | CAR10313_1 | -
GLUPRT: Glutamine phosphoribosyldiphosphate amidotransferase | L-Glutamine + H2O + 5-Phospho-alpha-D-ribose 1-diphosphate → L-Glutamate + Diphosphate + 5-Phospho-beta-D-ribosylamine | cytosol | 2.4.2.14 | CAR08955_2 | -
PRAGSr: Phosphoribosylglycinamide synthase | ATP + Glycine + 5-Phospho-beta-D-ribosylamine ⇌ ADP + N1-(5-Phospho-D-ribosyl)glycinamide + H+ + Phosphate | cytosol | 6.3.4.13 | CAR10676_1 | -
GARFT: Phosphoribosylglycinamide formyltransferase | 10-Formyltetrahydrofolate + N1-(5-Phospho-D-ribosyl)glycinamide ⇌ N2-Formyl-N1-(5-phospho-D-ribosyl)glycinamide + H+ + 5,6,7,8-Tetrahydrofolate | cytosol | 2.1.2.2 | CAR08953_1 | -
PRFGS: Phosphoribosylformylglycinamidine synthase | ATP + N2-Formyl-N1-(5-phospho-D-ribosyl)glycinamide + L-Glutamine + H2O → ADP + 2-(Formamido)-N1-(5-phospho-D-ribosyl)acetamidine + L-Glutamate + H+ + Phosphate | cytosol | 6.3.5.3 | CAR09153_2 or CAR09956_2 | -
PRAIS: Phosphoribosylaminoimidazole synthase | ATP + 2-(Formamido)-N1-(5-phospho-D-ribosyl)acetamidine → ADP + 5-amino-1-(5-phospho-D-ribosyl)imidazole + 2 H+ + Phosphate | cytosol | 6.3.3.1 | CAR09093_2 | -
AIRC2: Phosphoribosylaminoimidazole carboxylase | 5-amino-1-(5-phospho-D-ribosyl)imidazole + ATP + Bicarbonate → 5-phosphoribosyl-5-carboxyaminoimidazole + ADP + H+ + Phosphate | cytosol | 6.3.4.18 | CAR06750_1 | -
AICART: Phosphoribosylaminoimidazolecarboxamide formyltransferase | 10-Formyltetrahydrofolate + 5-Amino-1-(5-Phospho-D-ribosyl)imidazole-4-carboxamide ⇌ 5-Formamido-1-(5-phospho-D-ribosyl)imidazole-4-carboxamide + 5,6,7,8-Tetrahydrofolate | cytosol | 2.1.2.3 | CAR10818_2 | -
IMPC: IMP cyclohydrolase | H2O + IMP ⇌ 5-Formamido-1-(5-phospho-D-ribosyl)imidazole-4-carboxamide | cytosol | 3.5.4.10 | CAR10818_2 | -
GART: GAR transformylase-T | ATP + Formate + N1-(5-Phospho-D-ribosyl)glycinamide → ADP + N2-Formyl-N1-(5-phospho-D-ribosyl)glycinamide + H+ + Phosphate | cytosol | 2.1.2.- | CAR08246_2 | -
DHORD5: Dihydroorotic acid (menaquinone-8) | (S)-Dihydroorotate + Menaquinone 8 → Menaquinol 8 + Orotate | cytosol | - | CAR07170_1 | -
OMPDC: Orotidine-5'-phosphate decarboxylase | H+ + Orotidine 5'-phosphate → CO2 + UMP | cytosol | 4.1.1.23 | CAR07689_2 | -
PRASCSi: Phosphoribosylaminoimidazolesuccinocarboxamide synthase | 5-amino-1-(5-phospho-D-ribosyl)imidazole-4-carboxylate + L-Aspartate + ATP → (S)-2-[5-Amino-1-(5-phospho-D-ribosyl)imidazole-4-carboxamido]succinate + ADP + H+ + Phosphate | cytosol | 6.3.2.6 | CAR09081_2 | -
ADSL2r: Adenylosuccinate lyase | (S)-2-[5-Amino-1-(5-phospho-D-ribosyl)imidazole-4-carboxamido]succinate ⇌ 5-Amino-1-(5-Phospho-D-ribosyl)imidazole-4-carboxamide + Fumarate | cytosol | 4.3.2.2 | CAR07476_1 | -
ADSL1r: Adenylsuccinate lyase | N6-(1,2-Dicarboxyethyl)-AMP ⇌ AMP + Fumarate | cytosol | 4.3.2.2 | CAR07476_1 | -
ADSS: Adenylosuccinate synthase | L-Aspartate + GTP + IMP → N6-(1,2-Dicarboxyethyl)-AMP + GDP + 2 H+ + Phosphate | cytosol | 6.3.4.4 | CAR10920_1 | -
GMPR: GMP reductase | GMP + 2 H+ + NADPH → IMP + NADP+ + Ammonium | cytosol | 1.7.1.7 | CAR06326_1 | -
IMPD: IMP dehydrogenase | H2O + IMP + NAD+ → H+ + NADH + Xanthosine 5'-phosphate | cytosol | 1.1.1.205 | CAR09102_2 | -
GMPS2: GMP synthase | ATP + L-Glutamine + H2O + Xanthosine 5'-phosphate → AMP + L-Glutamate + GMP + 2 H+ + Diphosphate | cytosol | 6.3.5.2 | CAR09101_2 | -